One subsystem of SRR9275002.asm1 (Gibbons-Lab/2021_microbiome_course_data), a genome-scale metabolic model of an organism or community that the file does not name: 7 reactions and 12 genes.
The model file names no subsystems; reactions are grouped by the subsystem or pathway that their identifiers have in BiGG, VMH, KEGG or MetaCyc, so a group may be only a fragment of its pathway.

1. Alanine racemase, EC 5.1.1.1
   L-Alanine <-> D-Alanine  (cytosol)
   Genes: k141_46_78 or k141_47_67

2. L-alanine transaminase, EC 2.6.1.2
   2-Oxoglutarate + L-Alanine <-> L-Glutamate + Pyruvate  (cytosol)
   Genes: k141_13_52 or k141_16_5 or k141_41_84 or k141_50_43

3. Aspartate transaminase, EC 2.6.1.1
   2-Oxoglutarate + L-Aspartate <-> L-Glutamate + Oxaloacetate  (cytosol)
   Genes: k141_13_52 or k141_16_5 or k141_44_57 or k141_50_43 or k141_81_30

4. L-asparaginase, EC 3.5.1.1, 3.5.1.38, 3.5.5.4
   L-Asparagine + H2O -> L-Aspartate + Ammonium  (cytosol)
   Genes: k141_57_103 or k141_79_6

5. Asparagine synthase (glutamine-hydrolysing), EC 6.3.5.4
   L-Aspartate + ATP + L-Glutamine + H2O -> AMP + L-Asparagine + L-Glutamate + H+ + Diphosphate  (cytosol)
   Genes: k141_57_103

6. L-aspartate oxidase, EC 1.4.3.16, 1.4.3.2
   L-Aspartate + H2O + O2 -> Hydrogen peroxide + Ammonium + Oxaloacetate  (cytosol)
   Genes: k141_66_106

7. L-aspartase, EC 4.3.1.1
   L-Aspartate -> Fumarate + Ammonium  (cytosol)
   Genes: k141_87_12

Subsystem: Alanine and Aspartate Metabolism